A KEGG organism pathway
Organism: Kroppenstedtia eburnea (Prokaryotes > Bacteria > Bacilli > Kroppenstedtia) (part 1 of 2)
The steps and any description are KEGG's general ones. This genome's genes are matched to them by orthology.

[Reaction sequence 1]
1) L-Aspartate <=> 4-Phospho-L-aspartate. ATP + L-Aspartate <=> ADP + 4-Phospho-L-aspartate (R00480, EC 2.7.2.4). Catalysed by aspartate kinase: GXN75_06910, dapG (GXN75_09540).
2) 4-Phospho-L-aspartate <=> L-Aspartate 4-semialdehyde. L-Aspartate 4-semialdehyde + Orthophosphate + NADP+ <=> 4-Phospho-L-aspartate + NADPH + H+ (R02291, EC 1.2.1.11). Catalysed by aspartate-semialdehyde dehydrogenase: GXN75_09545.
3) L-Aspartate 4-semialdehyde <=> L-2,4-Diaminobutanoate. L-Glutamate + L-Aspartate 4-semialdehyde <=> 2-Oxoglutarate + L-2,4-Diaminobutanoate (R06977, EC 2.6.1.76). Catalysed by diaminobutyrate-2-oxoglutarate transaminase: ectB (GXN75_13275).
4) L-2,4-Diaminobutanoate <=> N(gamma)-Acetyldiaminobutyrate. L-2,4-Diaminobutanoate + Acetyl-CoA <=> N(gamma)-Acetyldiaminobutyrate + CoA (R06978, EC 2.3.1.178). Catalysed by L-2,4-diaminobutyric acid acetyltransferase: ectA (GXN75_13270).
5) N(gamma)-Acetyldiaminobutyrate <=> Ectoine. N(gamma)-Acetyldiaminobutyrate <=> H2O + Ectoine (R06979, EC 4.2.1.108). Catalysed by L-ectoine synthase: GXN75_13280.

[Reaction sequence 2]
1) D-Fructose 6-phosphate + D-Glyceraldehyde 3-phosphate <=> D-Erythrose 4-phosphate + D-Xylulose 5-phosphate (R01067, EC 2.2.1.1). Catalysed by transketolase: GXN75_10225, GXN75_10230, tkt (GXN75_13600).
2) D-Erythrose 4-phosphate + D-Fructose 6-phosphate <=> Sedoheptulose 7-phosphate + D-Glyceraldehyde 3-phosphate. Sedoheptulose 7-phosphate + D-Glyceraldehyde 3-phosphate <=> D-Erythrose 4-phosphate + D-Fructose 6-phosphate (R08575, EC 2.2.1.2). Catalysed by transaldolase: fsa (GXN75_16990).
3) Sedoheptulose 7-phosphate + D-Glyceraldehyde 3-phosphate <=> D-Ribose 5-phosphate + D-Xylulose 5-phosphate (R01641, EC 2.2.1.1). Catalysed by transketolase: GXN75_10225, GXN75_10230, tkt.
4) D-Xylulose 5-phosphate <=> D-Ribulose 5-phosphate. D-Ribulose 5-phosphate <=> D-Xylulose 5-phosphate (R01529, EC 5.1.3.1). Catalysed by ribulose-phosphate 3-epimerase: GXN75_10705.
5) D-Ribulose 5-phosphate <=> D-Ribose 5-phosphate. D-Ribose 5-phosphate <=> D-Ribulose 5-phosphate (R01056, EC 5.3.1.6). Catalysed by ribose 5-phosphate isomerase B: rpiB (GXN75_16910).

[Reaction sequence 3]
1) D-Galacturonate <=> D-Tagaturonate (R01983, EC 5.3.1.12). Catalysed by glucuronate isomerase: uxaC (GXN75_10140).
2) D-Tagaturonate <=> D-Altronate. D-Altronate + NAD+ <=> D-Tagaturonate + NADH + H+ (R02555, EC 1.1.1.58). Catalysed by tagaturonate reductase: GXN75_10145.
3) D-Altronate <=> 2-Dehydro-3-deoxy-D-gluconate. D-Altronate <=> 2-Dehydro-3-deoxy-D-gluconate + H2O (R01540, EC 4.2.1.7). Catalysed by altronate hydrolase: GXN75_10150.
4) 2-Dehydro-3-deoxy-D-gluconate <=> 2-Dehydro-3-deoxy-6-phospho-D-gluconate. ATP + 2-Dehydro-3-deoxy-D-gluconate <=> ADP + 2-Dehydro-3-deoxy-6-phospho-D-gluconate (R01541, EC 2.7.1.45). Catalysed by 2-dehydro-3-deoxygluconokinase: GXN75_10130.
5) 2-Dehydro-3-deoxy-6-phospho-D-gluconate <=> Pyruvate + D-Glyceraldehyde 3-phosphate. 2-Dehydro-3-deoxy-6-phospho-D-gluconate <=> D-Glyceraldehyde 3-phosphate + Pyruvate (R05605, EC 4.1.2.14). Catalysed by 2-dehydro-3-deoxyphosphogluconate aldolase / (4S)-4-hydroxy-2-oxoglutarate aldolase: eda (GXN75_05855), eda (GXN75_10135); 2-dehydro-3-deoxy-phosphogluconate aldolase: GXN75_13100.

[Reaction sequence 4 (genes listed for only part of it)]
1) CO2 + D-Ribulose 1,5-bisphosphate <=> 3-Phospho-D-glycerate. Reaction R00024. No gene is listed for this step.
2) 3-Phospho-D-glycerate <=> 3-Phospho-D-glyceroyl phosphate. ATP + 3-Phospho-D-glycerate <=> ADP + 3-Phospho-D-glyceroyl phosphate (R01512, EC 2.7.2.3). Catalysed by phosphoglycerate kinase: GXN75_16175.
3) 3-Phospho-D-glyceroyl phosphate <=> D-Glyceraldehyde 3-phosphate. D-Glyceraldehyde 3-phosphate + Orthophosphate + NAD+ <=> 3-Phospho-D-glyceroyl phosphate + NADH + H+ (R01061, EC 1.2.1.12, 1.2.1.59). Catalysed by glyceraldehyde 3-phosphate dehydrogenase (phosphorylating): gap (GXN75_16180); glyceraldehyde-3-phosphate dehydrogenase (NAD(P)+) (phosphorylating): GXN75_06445. Alternatively: D-Glyceraldehyde 3-phosphate + Orthophosphate + NADP+ <=> 3-Phospho-D-glyceroyl phosphate + NADPH + H+ (R01063, EC 1.2.1.59). Catalysed by glyceraldehyde-3-phosphate dehydrogenase (NAD(P)+) (phosphorylating): GXN75_06445.
4) D-Glyceraldehyde 3-phosphate <=> Glycerone phosphate (R01015, EC 5.3.1.1). Catalysed by triosephosphate isomerase (TIM): GXN75_16170.
5) D-Glyceraldehyde 3-phosphate + Glycerone phosphate <=> D-Fructose 1,6-bisphosphate. D-Fructose 1,6-bisphosphate <=> Glycerone phosphate + D-Glyceraldehyde 3-phosphate (R01068, EC 4.1.2.13). Catalysed by fructose-bisphosphate aldolase, class II: fba (GXN75_16995).
6) D-Fructose 1,6-bisphosphate <=> D-Fructose 6-phosphate. D-Fructose 1,6-bisphosphate + H2O <=> D-Fructose 6-phosphate + Orthophosphate (R00762, EC 3.1.3.11). Catalysed by fructose-1,6-bisphosphatase II: glpX (GXN75_16980).
7) D-Fructose 6-phosphate + D-Glyceraldehyde 3-phosphate <=> D-Erythrose 4-phosphate + D-Xylulose 5-phosphate. Reaction R01067 (GXN75_10225, GXN75_10230, tkt), as in step 1 of reaction sequence 2.
8) D-Erythrose 4-phosphate + Glycerone phosphate <=> Sedoheptulose 1,7-bisphosphate. Sedoheptulose 1,7-bisphosphate <=> Glycerone phosphate + D-Erythrose 4-phosphate (R01829, EC 4.1.2.13). Catalysed by fructose-bisphosphate aldolase, class II: fba.
9) From the product of step 7: D-Erythrose 4-phosphate + D-Fructose 6-phosphate <=> Sedoheptulose 7-phosphate + D-Glyceraldehyde 3-phosphate. Reaction R08575 (fsa), as in step 2 of reaction sequence 2.
10) From the product of step 8: Sedoheptulose 1,7-bisphosphate <=> Sedoheptulose 7-phosphate. Reaction R01845. No gene is listed for this step.
11) Sedoheptulose 7-phosphate + D-Glyceraldehyde 3-phosphate <=> D-Ribose 5-phosphate + D-Xylulose 5-phosphate. Reaction R01641 (GXN75_10225, GXN75_10230, tkt), as in step 3 of reaction sequence 2.
12) D-Ribose 5-phosphate <=> D-Ribulose 5-phosphate. Reaction R01056 (rpiB), as in step 5 of reaction sequence 2.
13) From the product of step 11: D-Xylulose 5-phosphate <=> D-Ribulose 5-phosphate. Reaction R01529 (GXN75_10705), as in step 4 of reaction sequence 2.
14) D-Ribulose 5-phosphate <=> D-Ribulose 1,5-bisphosphate. Reaction R01523. No gene is listed for this step.

[Reaction sequence 5 (genes listed for only part of it)]
1) Acetyl-CoA <=> Pyruvate. 2 Reduced ferredoxin + Acetyl-CoA + CO2 + 2 H+ <=> 2 Oxidized ferredoxin + Pyruvate + CoA (R01196, EC 1.2.7.11). Catalysed by 2-oxoglutarate/2-oxoacid ferredoxin oxidoreductase subunit alpha: GXN75_09375; 2-oxoglutarate/2-oxoacid ferredoxin oxidoreductase subunit beta: GXN75_09370.
2) Pyruvate <=> Phosphoenolpyruvate. ATP + Pyruvate + Orthophosphate <=> AMP + Phosphoenolpyruvate + Diphosphate (R00206, EC 2.7.9.1). Catalysed by pyruvate, orthophosphate dikinase: GXN75_12285.
3) Phosphoenolpyruvate <=> Oxaloacetate. Reaction R00345. No gene is listed for this step.
- Alternative to steps 2-3: Pyruvate <=> Oxaloacetate. ATP + Pyruvate + HCO3- <=> ADP + Orthophosphate + Oxaloacetate (R00344, EC 6.4.1.1). Catalysed by pyruvate carboxylase: pyc (GXN75_06725).
4) Oxaloacetate <=> (S)-Malate. (S)-Malate + NAD+ <=> Oxaloacetate + NADH + H+ (R00342, EC 1.1.1.37). Catalysed by malate dehydrogenase: mdh (GXN75_06295).
5) (S)-Malate <=> Fumarate. (S)-Malate <=> Fumarate + H2O (R01082, EC 4.2.1.2). Catalysed by fumarate hydratase, class I: GXN75_06965; fumarate hydratase, class II: GXN75_15115.
6) Fumarate <=> Succinate. Quinone + Succinate <=> Hydroquinone + Fumarate (R02164, EC 1.3.5.1). Catalysed by succinate dehydrogenase flavoprotein subunit: sdhA (GXN75_06945); succinate dehydrogenase iron-sulfur subunit: sdhB (GXN75_06950); succinate dehydrogenase cytochrome b subunit: GXN75_06940.
7) Succinate <=> Succinyl-CoA. ATP + Succinate + CoA <=> ADP + Orthophosphate + Succinyl-CoA (R00405, EC 6.2.1.5). Catalysed by succinyl-CoA synthetase alpha subunit: sucD (GXN75_09730); succinyl-CoA synthetase beta subunit: sucC (GXN75_09735).
8) Succinyl-CoA <=> 2-Oxoglutarate. 2 Reduced ferredoxin + Succinyl-CoA + CO2 + 2 H+ <=> 2 Oxidized ferredoxin + 2-Oxoglutarate + CoA (R01197, EC 1.2.7.11, 1.2.7.3). Catalysed by 2-oxoglutarate/2-oxoacid ferredoxin oxidoreductase subunit alpha: GXN75_09375; 2-oxoglutarate/2-oxoacid ferredoxin oxidoreductase subunit beta: GXN75_09370.
9) 2-Oxoglutarate <=> Isocitrate. Isocitrate + NADP+ <=> 2-Oxoglutarate + CO2 + NADPH + H+ (R00267, EC 1.1.1.42). Catalysed by isocitrate dehydrogenase: icd (GXN75_06290).
10) Isocitrate <=> cis-Aconitate. Isocitrate <=> cis-Aconitate + H2O (R01900, EC 4.2.1.3). Catalysed by aconitate hydratase A / 2-methylisocitrate dehydratase: acnA (GXN75_03080), GXN75_05525.
11) cis-Aconitate <=> Citrate. Citrate <=> cis-Aconitate + H2O (R01325, EC 4.2.1.3). Catalysed by aconitate hydratase A / 2-methylisocitrate dehydratase: acnA, GXN75_05525.
12) Citrate <=> (3S)-Citryl-CoA. Reaction R01322. No gene is listed for this step.
13) (3S)-Citryl-CoA <=> Oxaloacetate + Acetyl-CoA. Reaction R00354. No gene is listed for this step.

[Reaction sequence 6 (genes listed for only part of it)]
1) beta-D-Glucose 6-phosphate <=> D-Glucono-1,5-lactone 6-phosphate. Reaction R02736 or R10907. No gene is listed for this step.
2) D-Glucono-1,5-lactone 6-phosphate <=> 6-Phospho-D-gluconate. Reaction R02035. No gene is listed for this step.
3) 6-Phospho-D-gluconate <=> D-Ribulose 5-phosphate. 6-Phospho-D-gluconate + NADP+ <=> D-Ribulose 5-phosphate + CO2 + NADPH + H+ (R01528, EC 1.1.1.44). Catalysed by 6-phosphogluconate dehydrogenase: gnd (GXN75_08980). Alternatively: 6-Phospho-D-gluconate + NAD+ <=> D-Ribulose 5-phosphate + CO2 + NADH + H+ (R10221, EC 1.1.1.343). Catalysed by 6-phosphogluconate dehydrogenase: gnd.
4) D-Ribulose 5-phosphate <=> D-Xylulose 5-phosphate. Reaction R01529 (GXN75_10705), as in step 4 of reaction sequence 2.
5) From the product of step 3: D-Ribulose 5-phosphate <=> D-Ribose 5-phosphate. Reaction R01056 (rpiB), as in step 5 of reaction sequence 2.
6) D-Ribose 5-phosphate + D-Xylulose 5-phosphate <=> Sedoheptulose 7-phosphate + D-Glyceraldehyde 3-phosphate. Reaction R01641 (GXN75_10225, GXN75_10230, tkt), as in step 3 of reaction sequence 2.
7) Sedoheptulose 7-phosphate + D-Glyceraldehyde 3-phosphate <=> D-Erythrose 4-phosphate + D-Fructose 6-phosphate. Reaction R08575 (fsa), as in step 2 of reaction sequence 2.
8) D-Erythrose 4-phosphate + D-Xylulose 5-phosphate <=> D-Fructose 6-phosphate + D-Glyceraldehyde 3-phosphate. Reaction R01067 (GXN75_10225, GXN75_10230, tkt), as in step 1 of reaction sequence 2.
9) D-Fructose 6-phosphate <=> alpha-D-Glucose 6-phosphate. alpha-D-Glucose 6-phosphate <=> D-Fructose 6-phosphate (R13199, EC 5.3.1.9). Catalysed by glucose-6-phosphate isomerase: GXN75_10885; glucose-6-phosphate isomerase, archaeal: GXN75_05850.
10) alpha-D-Glucose 6-phosphate <=> beta-D-Glucose 6-phosphate (R02739, EC 5.3.1.9). Catalysed by glucose-6-phosphate isomerase: GXN75_10885; glucose-6-phosphate isomerase, archaeal: GXN75_05850.

[Reaction sequence 7 (genes listed for only part of it)]
1) Phenylacetic acid <=> Phenylacetyl-CoA. ATP + Phenylacetic acid + CoA <=> AMP + Diphosphate + Phenylacetyl-CoA (R02539, EC 6.2.1.30). Catalysed by phenylacetate-CoA ligase: GXN75_05590.
2) Phenylacetyl-CoA <=> 2-(1,2-Epoxy-1,2-dihydrophenyl)acetyl-CoA. Phenylacetyl-CoA + Oxygen + NADPH + H+ <=> 2-(1,2-Epoxy-1,2-dihydrophenyl)acetyl-CoA + H2O + NADP+ (R09838, EC 1.14.13.149). Catalysed by ring-1,2-phenylacetyl-CoA epoxidase subunit PaaA: paaA (GXN75_05570); ring-1,2-phenylacetyl-CoA epoxidase subunit PaaB: GXN75_05575; ring-1,2-phenylacetyl-CoA epoxidase subunit PaaC: paaC (GXN75_05580); ring-1,2-phenylacetyl-CoA epoxidase subunit PaaD: paaJ (GXN75_05585).
3) 2-(1,2-Epoxy-1,2-dihydrophenyl)acetyl-CoA <=> 2-Oxepin-2(3H)-ylideneacetyl-CoA (R09837, EC 5.3.3.18). Catalysed by 2-(1,2-epoxy-1,2-dihydrophenyl)acetyl-CoA isomerase: GXN75_03350, GXN75_06720.
4) 2-Oxepin-2(3H)-ylideneacetyl-CoA <=> 3-Oxo-5,6-dehydrosuberyl-CoA semialdehyde. Reaction R09836. No gene is listed for this step.
5) 3-Oxo-5,6-dehydrosuberyl-CoA semialdehyde <=> 3-Oxo-5,6-dehydrosuberyl-CoA. Reaction R09820. No gene is listed for this step.
6) 3-Oxo-5,6-dehydrosuberyl-CoA <=> 5-Carboxy-2-pentenoyl-CoA. 3-Oxo-5,6-dehydrosuberyl-CoA + CoA <=> 5-Carboxy-2-pentenoyl-CoA + Acetyl-CoA (R09839, EC 2.3.1.223). Catalysed by 2-(1,2-epoxy-1,2-dihydrophenyl)acetyl-CoA isomerase: GXN75_03350, GXN75_06720.
7) 5-Carboxy-2-pentenoyl-CoA <=> (3S)-3-Hydroxyadipyl-CoA. 5-Carboxy-2-pentenoyl-CoA + H2O <=> (3S)-3-Hydroxyadipyl-CoA (R06942, EC 4.2.1.17). Catalysed by enoyl-CoA hydratase: GXN75_03345.
8) (3S)-3-Hydroxyadipyl-CoA <=> 3-Oxoadipyl-CoA. (3S)-3-Hydroxyadipyl-CoA + NAD+ <=> 3-Oxoadipyl-CoA + NADH + H+ (R06941, EC 1.1.1.157). Catalysed by 3-hydroxybutyryl-CoA dehydrogenase: GXN75_04350, GXN75_05600, GXN75_05605, GXN75_17050.
9) 3-Oxoadipyl-CoA <=> Succinyl-CoA. Succinyl-CoA + Acetyl-CoA <=> CoA + 3-Oxoadipyl-CoA (R00829, EC 2.3.1.16). Catalysed by acetyl-CoA acyltransferase: GXN75_10285, GXN75_15565.

[Reaction sequence 8 (genes listed for only part of it)]
1) Phosphoenolpyruvate <=> (2R)-O-Phospho-3-sulfolactate. (2R)-O-Phospho-3-sulfolactate <=> Sulfite + Phosphoenolpyruvate (R07476, EC 4.4.1.19). Catalysed by phosphosulfolactate synthase: GXN75_07905.
2) (2R)-O-Phospho-3-sulfolactate <=> (2R)-3-Sulfolactate. (2R)-O-Phospho-3-sulfolactate + H2O <=> (2R)-3-Sulfolactate + Orthophosphate (R05789, EC 3.1.3.71). Catalysed by 2-phosphosulfolactate phosphatase: GXN75_07900.
3) (2R)-3-Sulfolactate <=> 3-Sulfopyruvate. (2R)-3-Sulfolactate + NAD+ <=> 3-Sulfopyruvate + NADH + H+ (R07136, EC 1.1.1.37). Catalysed by malate dehydrogenase: mdh.
4) 3-Sulfopyruvate <=> Sulfoacetaldehyde. Reaction R05774. No gene is listed for this step.
5) Sulfoacetaldehyde <=> Coenzyme M. Reaction R09153. No gene is listed for this step.

[Reaction sequence 9 (genes listed for only part of it)]
1) Sulfate <=> Adenylyl sulfate. ATP + Sulfate <=> Diphosphate + Adenylyl sulfate (R00529, EC 2.7.7.4). Catalysed by sulfate adenylyltransferase: sat (GXN75_06210), sat (GXN75_14755).
2) Adenylyl sulfate <=> 3'-Phosphoadenylyl sulfate. ATP + Adenylyl sulfate <=> ADP + 3'-Phosphoadenylyl sulfate (R00509, EC 2.7.1.25). Catalysed by adenylylsulfate kinase: GXN75_04960, cysC (GXN75_06215), GXN75_16300.
3) 3'-Phosphoadenylyl sulfate <=> Sulfite. Thioredoxin + 3'-Phosphoadenylyl sulfate <=> Thioredoxin disulfide + Sulfite + Adenosine 3',5'-bisphosphate (R02021, EC 1.8.4.8). Catalysed by phosphoadenosine phosphosulfate reductase: GXN75_06200, GXN75_14760.
4) Sulfite <=> Hydrogen sulfide. Reaction R00858 or R00859. No gene is listed for this step.

[Further reactions]
- Acetyl-CoA <=> Malonyl-CoA. ATP + Acetyl-CoA + HCO3- <=> ADP + Orthophosphate + Malonyl-CoA (R00742, EC 6.4.1.2). Catalysed by acetyl-CoA carboxylase, biotin carboxylase subunit: accC (GXN75_07965), GXN75_11230; acetyl-CoA carboxylase carboxyl transferase subunit alpha: GXN75_06255; acetyl-CoA carboxylase carboxyl transferase subunit beta: GXN75_06250; acetyl-CoA carboxylase biotin carboxyl carrier protein: accB (GXN75_07960), GXN75_11225.
- 3-Hydroxypropionyl-CoA <=> Propenoyl-CoA. 3-Hydroxypropionyl-CoA <=> Propenoyl-CoA + H2O (R03045, EC 4.2.1.17). Catalysed by enoyl-CoA hydratase: GXN75_03345.
- Propenoyl-CoA <=> Propanoyl-CoA. Propanoyl-CoA + NADP+ <=> Propenoyl-CoA + NADPH + H+ (R00919, EC 1.3.1.-). Catalysed by acrylyl-CoA reductase (NADPH): GXN75_02860.
- Propanoyl-CoA <=> (S)-Methylmalonyl-CoA. ATP + Propanoyl-CoA + HCO3- <=> ADP + Orthophosphate + (S)-Methylmalonyl-CoA (R01859, EC 6.4.1.3). Catalysed by propionyl-CoA carboxylase beta subunit: GXN75_08195.
- (S)-Methylmalonyl-CoA <=> (R)-Methylmalonyl-CoA. (R)-Methylmalonyl-CoA <=> (S)-Methylmalonyl-CoA (R02765, EC 5.1.99.1). Catalysed by methylmalonyl-CoA/ethylmalonyl-CoA epimerase: mce (GXN75_08190).
- (R)-Methylmalonyl-CoA <=> Succinyl-CoA (R00833, EC 5.4.99.2). Catalysed by methylmalonyl-CoA mutase, N-terminal domain: GXN75_08180; methylmalonyl-CoA mutase, C-terminal domain: GXN75_08185.
- Crotonoyl-CoA <=> (S)-3-Hydroxybutanoyl-CoA. (S)-3-Hydroxybutanoyl-CoA <=> Crotonoyl-CoA + H2O (R03026, EC 4.2.1.17). Catalysed by enoyl-CoA hydratase: GXN75_03345.
- (S)-3-Hydroxybutanoyl-CoA <=> Acetoacetyl-CoA. (S)-3-Hydroxybutanoyl-CoA + NAD+ <=> Acetoacetyl-CoA + NADH + H+ (R01975, EC 1.1.1.35). Catalysed by 3-hydroxyacyl-CoA dehydrogenase: GXN75_15570.
- Acetoacetyl-CoA <=> Acetyl-CoA. 2 Acetyl-CoA <=> CoA + Acetoacetyl-CoA (R00238, EC 2.3.1.16, 2.3.1.9). Catalysed by acetyl-CoA C-acetyltransferase: GXN75_17055; acetyl-CoA acyltransferase: GXN75_10285, GXN75_15565.
- (2S)-Ethylmalonyl-CoA <=> (2R)-Ethylmalonyl-CoA (R09979, EC 5.1.99.1). Catalysed by methylmalonyl-CoA/ethylmalonyl-CoA epimerase: mce.
- Oxaloacetate + Acetyl-CoA <=> Citrate. Citrate + CoA <=> Acetyl-CoA + H2O + Oxaloacetate (R00351, EC 2.3.3.1, 2.3.3.5). Catalysed by citrate synthase: GXN75_14020; 2-methylcitrate synthase: citZ (GXN75_06285).
- Isocitrate <=> Oxalosuccinate. Isocitrate + NADP+ <=> Oxalosuccinate + NADPH + H+ (R01899, EC 1.1.1.42). Catalysed by isocitrate dehydrogenase: icd.
- Oxalosuccinate <=> 2-Oxoglutarate. Oxalosuccinate <=> 2-Oxoglutarate + CO2 (R00268, EC 1.1.1.42). Catalysed by isocitrate dehydrogenase: icd.
- 5-Oxopentanoate <=> Glutarate. 5-Oxopentanoate + NAD+ + H2O <=> Glutarate + NADH + H+ (R02401, EC 1.2.1.20). Catalysed by succinate-semialdehyde dehydrogenase / glutarate-semialdehyde dehydrogenase: GXN75_04755.
- Glycine <=> L-Serine. 5,10-Methylenetetrahydrofolate + Glycine + H2O <=> Tetrahydrofolate + L-Serine (R00945, EC 2.1.2.1). Catalysed by glycine hydroxymethyltransferase: GXN75_16900.
- Hydroxypyruvate <=> D-Glycerate. D-Glycerate + NAD+ <=> Hydroxypyruvate + NADH + H+ (R01388, EC 1.1.1.26). Catalysed by glyoxylate reductase: GXN75_13670.
- D-Glycerate <=> 2-Phospho-D-glycerate. D-Glycerate + ATP <=> 2-Phospho-D-glycerate + ADP (R08572, EC 2.7.1.165). Catalysed by glycerate 2-kinase: GXN75_06110.
- 2-Phospho-D-glycerate <=> Phosphoenolpyruvate. 2-Phospho-D-glycerate <=> Phosphoenolpyruvate + H2O (R00658, EC 4.2.1.11). Catalysed by enolase 1/2/3: eno (GXN75_16160).
- 4-Methylbenzyl alcohol <=> p-Tolualdehyde. 4-Methylbenzyl alcohol + NAD+ <=> p-Tolualdehyde + NADH + H+ (R05282, EC 1.1.1.90). Catalysed by aryl-alcohol dehydrogenase: GXN75_03260.
- 2-Methylbenzyl alcohol <=> 2-Methylbenzaldehyde. 2-Methylbenzyl alcohol + NAD+ <=> 2-Methylbenzaldehyde + NADH + H+ (R05348, EC 1.1.1.90). Catalysed by aryl-alcohol dehydrogenase: GXN75_03260.
- 3-Methylbenzyl alcohol <=> 3-Methylbenzaldehyde. 3-Methylbenzyl alcohol + NAD+ <=> 3-Methylbenzaldehyde + NADH + H+ (R05347, EC 1.1.1.90). Catalysed by aryl-alcohol dehydrogenase: GXN75_03260.
- Acetate <=> Acetyl-CoA. ATP + Acetate + CoA <=> AMP + Diphosphate + Acetyl-CoA (R00235, EC 6.2.1.1). Catalysed by acetyl-CoA synthetase: GXN75_03325, GXN75_13725, acsA (GXN75_14280).
- Formate + Tetrahydrofolate <=> 10-Formyltetrahydrofolate. Tetrahydrofolate + Formate + ATP <=> ADP + Orthophosphate + 10-Formyltetrahydrofolate (R00943, EC 6.3.4.3). Catalysed by formate--tetrahydrofolate ligase: GXN75_00775.
- 10-Formyltetrahydrofolate <=> 5,10-Methenyltetrahydrofolate. 5,10-Methenyltetrahydrofolate + H2O <=> 10-Formyltetrahydrofolate + H+ (R01655, EC 3.5.4.9). Catalysed by methylenetetrahydrofolate dehydrogenase (NADP+) / methenyltetrahydrofolate cyclohydrolase: folD (GXN75_07995).
- 5,10-Methenyltetrahydrofolate <=> 5,10-Methylenetetrahydrofolate. 5,10-Methylenetetrahydrofolate + NADP+ <=> 5,10-Methenyltetrahydrofolate + NADPH (R01220, EC 1.5.1.5). Catalysed by methylenetetrahydrofolate dehydrogenase (NADP+) / methenyltetrahydrofolate cyclohydrolase: folD.
- 5,10-Methylenetetrahydrofolate <=> 5-Methyltetrahydrofolate. 5-Methyltetrahydrofolate + NAD+ <=> 5,10-Methylenetetrahydrofolate + NADH + H+ (R07168, EC 1.5.1.54). Catalysed by methionine synthase / methylenetetrahydrofolate reductase (NADH): GXN75_15740.
- L-Ribulose 5-phosphate <=> D-Xylulose 5-phosphate (R05850, EC 5.1.3.4). Catalysed by L-ribulose-5-phosphate 4-epimerase: araD (GXN75_05300).
- D-Fructose 6-phosphate <=> D-Fructose 1,6-bisphosphate. ATP + D-Fructose 6-phosphate <=> ADP + D-Fructose 1,6-bisphosphate (R00756, EC 2.7.1.11). Catalysed by 6-phosphofructokinase 1: pfkA (GXN75_06260).
- Oxaloacetate <=> Phosphoenolpyruvate. ATP + Oxaloacetate <=> ADP + Phosphoenolpyruvate + CO2 (R00341, EC 4.1.1.49). Catalysed by phosphoenolpyruvate carboxykinase (ATP): pckA (GXN75_02760).
- Ectoine <=> N(alpha)-Acetyl-L-2,4-diaminobutyrate. Ectoine + H2O <=> N(alpha)-Acetyl-L-2,4-diaminobutyrate (R09800, EC 3.5.4.44). Catalysed by ectoine hydrolase: GXN75_13265.
- Benzyl alcohol <=> Benzaldehyde. Benzyl alcohol + NAD+ <=> Benzaldehyde + NADH + H+ (R01763, EC 1.1.1.90). Catalysed by aryl-alcohol dehydrogenase: GXN75_03260.
- Nitrite <=> Ammonia. Ammonia + 2 H2O + 6 Oxidized ferredoxin <=> Nitrite + 6 Reduced ferredoxin + 6 H+ (R00790, EC 1.7.7.1). Catalysed by ferredoxin-nitrite reductase: GXN75_06220.

This pathway is Microbial metabolism in diverse environments - Kroppenstedtia eburnea.
KEGG pathway keb01120
Class: Pathway map
